One subsystem of AGORA2 Helicobacter pylori Lithuania75, a genome-scale metabolic model of Helicobacter pylori Lithuania75, version 2.01: 4 reactions and 2 genes.
Reactions are grouped by the subsystem they have in other AGORA2 strains.

1. GTP:alpha-D-glucose-1-phosphate guanylyltransferase
   D-Glucose 1-phosphate + GTP + proton -> GDP-glucose + Diphosphate  (cytoplasm)
   Genes: HPLT_RS01165

2. Glucose-1-Phosphate Thymidylyltransferase, EC 2.7.7.24
   dTTP + D-Glucose 1-phosphate + proton -> dTDP-glucose(2-) + Diphosphate  (cytoplasm)

3. DTDPglucose 4, 6-Dehydratase, EC 4.2.1.46
   dTDP-glucose(2-) -> dTDP-4-dehydro-6-deoxy-alpha-D-glucose(2-) + Water  (cytoplasm)

4. UDP-4-amino-4-deoxy-L-arabinose--oxoglutarate aminotransferase
   L-glutamate + UDP-4-ketopentose <-> 2-Oxoglutarate + UDP-4-amino-4-deoxy-L-arabinose  (cytoplasm)
   Genes: WP_000657242.1

Subsystem: Nucleotide sugar metabolism